# Fructose and mannose metabolism - Francisella philomiragia O#319-036
KEGG pathway fpm00051
Organism: Francisella philomiragia O#319-036 (Prokaryotes > Bacteria > other Gammaproteobacteria > Francisella)
Derived from the reference map by orthology, which does not show that the pathway is active here.
Class: Metabolism > Carbohydrate metabolism

GDP-Man biosynthesis, Fru-6P => GDP-Man (module M01000, complete in this genome)
1) D-Fructose 6-phosphate <=> D-Mannose 6-phosphate. D-Mannose 6-phosphate <=> D-Fructose 6-phosphate (R00772, EC 5.3.1.8). Catalysed by mannose-6-phosphate isomerase: LA56_1749.
2) D-Mannose 6-phosphate <=> D-Mannose 1-phosphate (R01818, EC 5.4.2.8). Catalysed by phosphomannomutase: LA56_908.
3) D-Mannose 1-phosphate => GDP-mannose. GTP + D-Mannose 1-phosphate <=> Diphosphate + GDP-mannose (R00885, EC 2.7.7.13). Catalysed by mannose-1-phosphate guanylyltransferase: LA56_943.

GDP-L-Fuc biosynthesis, GDP-Man => GDP-L-Fuc (module M01016, complete in this genome)
1) GDP-mannose => GDP-4-dehydro-6-deoxy-D-mannose. GDP-mannose <=> GDP-4-dehydro-6-deoxy-D-mannose + H2O (R00888, EC 4.2.1.47). Catalysed by GDPmannose 4,6-dehydratase: gmd (LA56_942).
2) GDP-4-dehydro-6-deoxy-D-mannose => GDP-L-fucose. GDP-L-fucose + NADP+ <=> GDP-4-dehydro-6-deoxy-D-mannose + NADPH + H+ (R05692, EC 1.1.1.271). Catalysed by GDP-L-fucose synthase: LA56_940.

Further reactions
  D-Fructose => D-Fructose 6-phosphate. ATP + D-Fructose <=> ADP + D-Fructose 6-phosphate (R00760, EC 2.7.1.4). Catalysed by fructokinase: LA56_137.
  D-Fructose 1,6-bisphosphate => D-Fructose 6-phosphate. D-Fructose 1,6-bisphosphate + H2O <=> D-Fructose 6-phosphate + Orthophosphate (R00762, EC 3.1.3.11). Catalysed by fructose-1,6-bisphosphatase II: glpX (LA56_1650).
  D-Fructose 1,6-bisphosphate <=> D-Glyceraldehyde 3-phosphate. D-Fructose 1,6-bisphosphate <=> Glycerone phosphate + D-Glyceraldehyde 3-phosphate (R01068, EC 4.1.2.13). Catalysed by fructose-bisphosphate aldolase, class II: fba (LA56_809).
  D-Glyceraldehyde 3-phosphate <=> Glycerone phosphate (R01015, EC 5.3.1.1). Catalysed by triosephosphate isomerase (TIM): tpiA (LA56_1199).
  D-Fructose 1-phosphate <=> Glycerone phosphate + D-Glyceraldehyde (R02568, EC 4.1.2.13). Catalysed by fructose-bisphosphate aldolase, class II: fba.

Modules complete in this genome
  GDP-L-Fuc biosynthesis, GDP-Man => GDP-L-Fuc (M01016)
  GDP-Man biosynthesis, Fru-6P => GDP-Man (M01000)
